One subsystem of Bacillus_cereus_03BB108_SEED_model (yw595/SEED), a genome-scale metabolic model of Bacillus cereus 03BB108: 4 reactions and 8 genes.
The model file names no subsystems; reactions are grouped by the subsystem or pathway that their identifiers have in BiGG, VMH, KEGG or MetaCyc, so a group may be only a fragment of its pathway.

reaction | equation | compartment | EC | gene rule | PMID
(S)-3-Hydroxybutanoyl-CoA:NAD+ oxidoreductase | NAD + (S)-3-Hydroxybutyryl-CoA <=> NADH + H+ + Acetoacetyl-CoA | cytosol | 1.1.1.35 | peg.1639 | -
Acetyl-CoA:acetyl-CoA C-acetyltransferase | 2 Acetyl-CoA <=> CoA + Acetoacetyl-CoA | cytosol | 2.3.1.9 | (peg.1638) or (peg.3486) or (peg.2065) or (peg.1638) or (peg.3486) or (peg.2065) or (peg.3135) | -
(S)-3-Hydroxybutanoyl-CoA hydro-lyase | (S)-3-Hydroxybutyryl-CoA <=> H2O + Crotonyl-CoA | cytosol | 4.2.1.17 | (peg.2312) or (peg.24) | -
Butanoyl-CoA:oxygen 2-oxidoreductase | FAD + Butyryl-CoA <=> Crotonyl-CoA + FADH2 | cytosol | 1.3.3.6 | peg.861 | -

Genes: peg.1639, peg.2312, peg.24, peg.861, peg.1638, peg.3486, peg.2065, peg.3135

Subsystem: Fatty Acid Degradation